One subsystem of PJ (cumbof/muODE), a genome-scale metabolic model of an organism or community that the file does not name: 32 reactions and 9 genes.

1. (S)-malate:NAD+ oxidoreductase, EC 1.1.1.37
   NAD + L-Malate <-> H+ + NADH + Oxaloacetate  (cytosol)
   Genes: CP102285_1_2135

2. acetyl-CoA:oxaloacetate C-acetyltransferase (thioester-hydrolysing), EC 2.3.3.3, 2.3.3.16, 2.3.3.1
   H2O + Acetyl-CoA + Oxaloacetate -> H+ + CoA + Citrate  (cytosol)

3. citrate hydroxymutase, EC 4.2.1.3
   Citrate <-> Isocitrate  (cytosol)
   Genes: CP102285_1_1483

4. Isocitrate:NADP+ oxidoreductase (decarboxylating), EC 1.1.1.42
   NADP + Isocitrate -> CO2 + NADPH + 2-Oxoglutarate  (cytosol)
   Genes: CP102285_1_1482

5. 2-Oxoglutarate dehydrogenase complex, EC 1.8.1.4
   NAD + 2-Oxoglutarate + CoA -> CO2 + NADH + Succinyl-CoA  (cytosol)
   Genes: CP102285_1_1448 or CP102285_1_1450 or CP102285_1_3185 or CP102285_1_849

6. Succinate:CoA ligase (ADP-forming), EC 6.2.1.5
   ATP + CoA + Succinate <-> Phosphate + ADP + Succinyl-CoA  (cytosol)

7. Isocitrate:NADP+ oxidoreductase (decarboxylating), EC 1.1.1.42
   NADP + Isocitrate <-> H+ + NADPH + Oxalosuccinate  (cytosol)
   Genes: CP102285_1_1482

8. oxalosuccinate carboxy-lyase (2-oxoglutarate-forming), EC 1.1.1.42
   H+ + Oxalosuccinate -> CO2 + 2-Oxoglutarate  (cytosol)
   Genes: CP102285_1_1482

9. Isocitrate:NADP+ oxidoreductase, EC 1.1.1.42
   NADP + D-threo-Isocitric acid <-> H+ + NADPH + Oxalosuccinate  (cytosol)
   Genes: CP102285_1_1482

10. Isocitrate:NADP+ oxidoreductase, EC 1.1.1.42
   NADP + D-erythro-Isocitric acid <-> H+ + NADPH + Oxalosuccinate  (cytosol)
   Genes: CP102285_1_1482

11. isocitrate hydro-lyase (cis-aconitate-forming), EC 4.2.1.3
   Isocitrate <-> H2O + cis-Aconitate  (cytosol)
   Genes: CP102285_1_1483

12. citrate hydro-lyase (cis-aconitate-forming), EC 4.2.1.3
   Citrate <-> H2O + cis-Aconitate  (cytosol)
   Genes: CP102285_1_1483

13. isocitrate hydro-lyase (cis-aconitate-forming), EC 4.2.1.3
   D-threo-Isocitric acid <-> H2O + cis-Aconitate  (cytosol)
   Genes: CP102285_1_1483

14. isocitrate hydro-lyase (cis-aconitate-forming), EC 4.2.1.3
   D-erythro-Isocitric acid <-> H2O + cis-Aconitate  (cytosol)
   Genes: CP102285_1_1483

15. citrate hydroxymutase, EC 4.2.1.3
   Citrate <-> D-threo-Isocitric acid  (cytosol)
   Genes: CP102285_1_1483

16. Isocitrate:NADP+ oxidoreductase (decarboxylating), EC 1.1.1.42
   NADP + D-threo-Isocitric acid -> CO2 + NADPH + 2-Oxoglutarate  (cytosol)
   Genes: CP102285_1_1482

17. citrate hydroxymutase, EC 4.2.1.3
   Citrate <-> D-erythro-Isocitric acid  (cytosol)
   Genes: CP102285_1_1483

18. Isocitrate:NADP+ oxidoreductase (decarboxylating), EC 1.1.1.42
   NADP + D-erythro-Isocitric acid -> CO2 + NADPH + 2-Oxoglutarate  (cytosol)
   Genes: CP102285_1_1482

19. (S)-Malate:oxygen oxidoreductase, EC 1.1.5.4
   O2 + L-Malate -> H2O2 + Oxaloacetate  (cytosol)

20. (S)-malate hydro-lyase (fumarate-forming), EC 4.2.1.2
   L-Malate <-> H2O + Fumarate  (cytosol)
   Genes: CP102285_1_3409

21. fumarate reductase, EC 1.3.5.1
   Fumarate + Menaquinol 8 -> Succinate + Menaquinone 8  (cytosol)
   Genes: CP102285_1_3181

22. fumarate reductase complex (i.e. FRD, involved in anaerobic respiration, repressed in aerobic respiration), EC 1.3.5.1
   Succinate + Ubiquinone-8 -> Fumarate + Ubiquinol-8  (cytosol)
   Genes: CP102285_1_3181

23. fumarate reductase, EC 1.3.5.1
   Fumarate + 2-Demethylmenaquinol 8 -> Succinate + 2-Demethylmenaquinone 8  (cytosol)
   Genes: CP102285_1_3181

24. Succinic dehydrogenase, EC 1.3.5.1
   Succinate + Ubiquinone-6 -> Fumarate + Ubiquinol-6  (cytosol)
   Genes: CP102285_1_3181

25. fumarate reductase, EC 1.3.5.1
   Fumarate + Menaquinol6 -> Succinate + Menaquinone6  (cytosol)
   Genes: CP102285_1_3181

26. succinate dehydrogenase (menaquinol 7:0 proton), EC 1.3.5.1
   Fumarate [cytosol] + mql7 [extracellular space] <-> Succinate [cytosol] + Menaquinone 7 [extracellular space]
   Genes: CP102285_1_3181

27. MDH4, EC 1.1.5.4
   L-Malate + Menaquinone6 -> Oxaloacetate + Menaquinol6  (cytosol)

28. succinate dehydrogenase (methylmenaquinol 7: 0proton), EC 1.3.5.1
   Fumarate [cytosol] + methymenaquinol 7 [extracellular space] -> Succinate [cytosol] + methylmenaquinone 7 [extracellular space]
   Genes: CP102285_1_3181

29. Malate dehydrogenase (menaquinone 8 as acceptor), EC 1.1.5.4
   L-Malate + Menaquinone 8 -> Oxaloacetate + Menaquinol 8  (cytosol)

30. Itaconate:CoA ligase (ADP-forming), EC 6.2.1.5
   H+ + ATP + CoA + Itaconate <-> Phosphate + ADP + Itaconyl-CoA  (cytosol)

31. 3-(3,5-Diiodo-4-hydroxyphenyl)lactate:NAD+ oxidoreductase, EC 1.1.1.37
   NAD + 3-(3,5-Diiodo-4-hydroxyphenyl)lactate <-> H+ + NADH + 3,5-Diiodo-4-hydroxyphenylpyruvate  (cytosol)
   Genes: CP102285_1_2135

32. FAD-dependent malate dehydrogenase, EC 1.1.5.4
   L-Malate + Ubiquinone-8 -> Oxaloacetate + Ubiquinol-8  (cytosol)

Subsystem: TCA cycle I (prokaryotic)